De Novo Triacylglycerol Biosynthesis TG(14:1(9Z)/20:1(11Z)/22:2(13Z,16Z)) (SMP0073366, PW074382)

Organism: Bos taurus
Category: Metabolic

Description
A triglyceride (TG, triacylglycerol, TAG, or triacylglyceride) is an ester derived from glycerol and three fatty acids. Triglycerides are the main constituents of body fat in humans and other animals, as well as vegetable fat. They are also present in the blood to enable the bidirectional transference of adipose fat and blood glucose from the liver, and are a major component of human skin oils (Wikipedia). De novo biosynthesis of triglycerides is also known as the phosphatidic acid pathway, and it is mainly associated with the liver and adipose tissue. All membrane-localized enzymes are coloured dark green in the image. First, dihydroxyacetone phosphate (or glycerone phosphate) from glycolysis is used by the cytosolic enzyme glycerol-3-phosphate dehydrogenase [NAD(+)] to synthesize sn-glycerol 3-phosphate. Second, the mitochondrial outer membrane enzyme glycerol-3-phosphate acyltransferase esterifies an acyl-group to the sn-1 position of sn-glycerol 3-phosphate to form 1-acyl-sn-glycerol 3-phosphate (lysophosphatidic acid or LPA). The next three steps are localized to the endoplasmic reticulum membrane. The enzyme 1-acyl-sn-glycerol-3-phosphate acyltransferase converts LPA into phosphatidic acid (1,2-diacyl-sn-glycerol 3-phosphate) by esterifying an acyl-group to the sn-2 position of the glycerol backbone. Next, magnesium-dependent phosphatidate phosphatase catalyzes the conversion of phosphatidic acid into diacylglycerol. Last, the enzyme diacylglycerol O-acyltransferase synthesizes triacylglycerol from diacylglycerol and a fatty acyl-CoA.

Proteins
Glycerol-3-phosphate dehydrogenase [NAD(+)], cytoplasmic (GPD1, Q5EA88); Dihydroxyacetone phosphate acyltransferase (GNPAT, A4IF87); Lipin 1 (LPIN1, E1BPE8); Diacylglycerol O-acyltransferase 1 (DGAT1, Q8MK44); 1-acyl-sn-glycerol-3-phosphate acyltransferase alpha (AGPAT1, Q95JH2)

Metabolites
Coenzyme A; DG(14:1(9Z)/20:1(11Z)/0:0); Dihydroxyacetone phosphate; Docosadienoyl-CoA; Glycerol 3-phosphate; Gondoyl-CoA; Hydrogen Ion; LPA(14:1(9Z)/0:0); Myristoleoyl-CoA; NAD; NADH; PA(14:1(9Z)/20:1(11Z)); Phosphate; TG(14:1(9Z)/20:1(11Z)/22:2(13Z,16Z)); Water

Reactions
1. NADH + Dihydroxyacetone phosphate + Hydrogen Ion => NAD + Glycerol 3-phosphate; catalyst: Glycerol-3-phosphate dehydrogenase [NAD(+)], cytoplasmic (GPD1)
2. Myristoleoyl-CoA + Glycerol 3-phosphate => Coenzyme A + LPA(14:1(9Z)/0:0); catalyst: Dihydroxyacetone phosphate acyltransferase (GNPAT)
3. Transport: LPA(14:1(9Z)/0:0) [Mitochondrial Outer Membrane] => LPA(14:1(9Z)/0:0) [Endoplasmic Reticulum Membrane]
4. Gondoyl-CoA + LPA(14:1(9Z)/0:0) => Coenzyme A + PA(14:1(9Z)/20:1(11Z)); catalyst: 1-acyl-sn-glycerol-3-phosphate acyltransferase alpha (AGPAT1)
5. Water + PA(14:1(9Z)/20:1(11Z)) => DG(14:1(9Z)/20:1(11Z)/0:0) + Phosphate; catalyst: Lipin 1 (LPIN1)
6. DG(14:1(9Z)/20:1(11Z)/0:0) + Docosadienoyl-CoA => Coenzyme A + TG(14:1(9Z)/20:1(11Z)/22:2(13Z,16Z)); catalyst: Diacylglycerol O-acyltransferase 1 (DGAT1)

Linked pathways
Glycolysis via Dihydroxyacetone phosphate